SRR9206127.asm1 (Gibbons-Lab/2021_microbiome_course_data): Histidine metabolism
Organism: an organism or community that the file does not name
21 reactions and 15 genes.
The model file names no subsystems; reactions are grouped by the subsystem or pathway that their identifiers have in BiGG, VMH, KEGG or MetaCyc, so a group may be only a fragment of its pathway.

1. Allantoate amidinohydrolase  reversible, EC 3.5.3.4
   Allantoate + H2O <-> (-)-Ureidoglycolate + Urea  (cytosol)

2. N-Formyl-L-glutamate amidohydrolase, EC 3.5.1.68
   N-Formyl-L-glutamate + H2O -> Formate + L-Glutamate + H+  (cytosol)

3. Histidinol-phosphate transaminase, EC 2.6.1.9
   L-Glutamate + 3-(Imidazol-4-yl)-2-oxopropyl phosphate -> 2-Oxoglutarate + L-Histidinol phosphate  (cytosol)
   Genes: k141_59_30

4. Histidinol-phosphatase, EC 3.1.3.15
   H2O + L-Histidinol phosphate -> L-Histidinol + Phosphate  (cytosol)
   Genes: k141_38_19 or k141_59_31

5. Histidinol dehydrogenase, cytosol, EC 1.1.1.23
   H2O + L-Histidinol + 2 NAD+ -> 3 H+ + L-Histidine + 2 NADH  (cytosol)
   Genes: k141_59_29

6. Histidase r, EC 4.3.1.3
   L-Histidine -> Ammonium + Urocanate  (cytosol)
   Genes: k141_49_15

7. Urocanase, EC 4.2.1.49
   H2O + Urocanate -> 4-Imidazolone-5-propanoate  (cytosol)
   Genes: k141_49_14

8. 4 Imidazolone 5 propanoate propionase
   4-Imidazolone-5-propanoate + H2O -> N-Formimino-L-glutamate  (cytosol)
   Genes: k141_49_16

9. N Formimino L glutamate formiminohydrolase
   H2O + N-Formimino-L-glutamate -> Formamide + L-Glutamate  (cytosol)

10. Imidazolonepropionase, EC 3.5.2.7
   4-Imidazolone-5-propanoate + H2O -> N-Formimidoyl-L-glutamate  (cytosol)
   Genes: k141_49_16

11. Formimidoyltransferase cyclodeaminase, EC 2.1.2.5, 4.3.1.4
   N-Formimidoyl-L-glutamate + 5,6,7,8-Tetrahydrofolate -> 5-Formiminotetrahydrofolate + L-Glutamate  (cytosol)
   Genes: k141_49_13

12. Histidinol dehydrogenase, EC 1.1.1.23
   H2O + L-Histidinol + 2 NAD+ -> 3 H+ + L-Histidine + 2 NADH  (cytosol)
   Genes: k141_59_29

13. Histidinol dehydrogenase step (Histidinal forming)
   L-Histidinol + NAD+ <-> H+ + L-histidinal + NADH  (cytosol)
   Genes: k141_59_29

14. Histidinol dehydrogenase (histidine forming)
   H2O + L-histidinal + NAD+ -> 2 H+ + L-Histidine + NADH  (cytosol)
   Genes: k141_59_29

15. Phosphoribosylpyrophosphate synthetase, EC 2.7.6.1
   ATP + Alpha-D-Ribose 5-phosphate <-> AMP + H+ + 5-Phospho-alpha-D-ribose 1-diphosphate  (cytosol)
   Genes: k141_12_22

16. ATP phosphoribosyltransferase, EC 2.4.2.17
   ATP + 5-Phospho-alpha-D-ribose 1-diphosphate -> Diphosphate + 1-(5-Phosphoribosyl)-ATP  (cytosol)
   Genes: k141_59_28

17. Phosphoribosyl-ATP pyrophosphatase, EC 3.6.1.31
   H2O + 1-(5-Phosphoribosyl)-ATP -> H+ + Diphosphate + 1-(5-Phosphoribosyl)-AMP  (cytosol)
   Genes: k141_38_63 or k141_59_29 or k141_59_35

18. Phosphoribosyl-AMP cyclohydrolase, EC 3.5.4.19
   H2O + 1-(5-Phosphoribosyl)-AMP -> 1-(5-Phosphoribosyl)-5-[(5-phosphoribosylamino)methylideneamino]imidazole-4-carboxamide  (cytosol)
   Genes: k141_59_29 or k141_59_35

19. 1-(5-phosphoribosyl)-5-[(5-phosphoribosylamino)methylideneamino)imidazole-4-carboxamide isomerase, EC 5.3.1.16
   1-(5-Phosphoribosyl)-5-[(5-phosphoribosylamino)methylideneamino]imidazole-4-carboxamide <-> 5-[(5-phospho-1-deoxyribulos-1-ylamino)methylideneamino]-1-(5-phosphoribosyl)imidazole-4-carboxamide  (cytosol)
   Genes: k141_59_33 or k141_59_34

20. Imidazole-glycerol-3-phosphate synthase, EC 2.4.2.-, 4.1.3.-
   L-Glutamine + 5-[(5-phospho-1-deoxyribulos-1-ylamino)methylideneamino]-1-(5-phosphoribosyl)imidazole-4-carboxamide -> 5-Amino-1-(5-Phospho-D-ribosyl)imidazole-4-carboxamide + D-erythro-1-(Imidazol-4-yl)glycerol 3-phosphate + L-Glutamate + H+  (cytosol)
   Genes: k141_59_32 or k141_59_34 or (k141_59_32 and k141_59_34)

21. Imidazoleglycerol-phosphate dehydratase, EC 4.2.1.19
   D-erythro-1-(Imidazol-4-yl)glycerol 3-phosphate -> H2O + 3-(Imidazol-4-yl)-2-oxopropyl phosphate  (cytosol)
   Genes: k141_59_31